One subsystem of Path2Models BMID000000141848, a genome-scale metabolic model of Jannaschia sp. (strain CCS1): 6 reactions and 11 genes.
The model assigns no subsystems; reactions are grouped by the KEGG pathway of their KEGG reaction, so a group may be only a fragment of its pathway. Arrows are two-way because the pipeline did not curate directions.

1. 4-Methylmuconolactone lyase (decyclizing), EC 5.5.1.1, 5.5.1.7
   H(+) + 3-methyl-cis,cis-muconate ⇌ 4-carboxylatomethyl-4-methylbut-2-en-1,4-olide(1-)  (intracellular)
   Genes: Jann_1408
   KEGG R05300

2. muconate cycloisomerase, EC 5.5.1.1
   H(+) + 3-methyl-cis,cis-muconate ⇌ 4-carboxylatomethyl-3-methylbut-2-en-1,4-olide(1-)  (intracellular)
   Genes: Jann_1408
   KEGG R09229

3. Toluene,NADPH:oxogen oxidoreductase (3-hydroxylating), EC 1.14.13.-
   H2O + 3-phenylphenol + NADP(+) ⇌ H(+) + dioxygen + NADPH + toluene  (intracellular)
   Genes: Jann_0970
   KEGG R03562

4. toluene,NADH:oxygen oxidoreductase (1,2-hydroxylating), EC 1.14.12.11
   H(+) + NADH(2-) + dioxygen + toluene ⇌ toluene-cis-1,2-dihydrodiol + NAD(+)  (intracellular)
   Genes: Jann_0440
   KEGG R03559

5. R05599, EC 4.2.1.-
   H2O + (E)-2-benzylidenesuccinyl-CoA(5-) ⇌ 2-carboxymethyl-3-hydroxyphenylpropionyl-CoA  (intracellular)
   Genes: MetaCyc_GI1R_411_MONOMER or MetaCyc_GI1R_665_MONOMER or MetaCyc_GI1R_672_MONOMER or MetaCyc_GI1R_1158_MONOMER or MetaCyc_GI1R_1337_MONOMER or MetaCyc_GI1R_1923_MONOMER or MetaCyc_GI1R_2451_MONOMER
   KEGG R05599

6. R09226, EC 3.1.1.-, 3.1.1.24
   H2O + 4-methyl-3-oxoadipate-enol-lactone ⇌ H(+) + 4-methyl-3-oxoadipate  (intracellular)
   Genes: MetaCyc_GI1R_1675_MONOMER
   KEGG R09226

Subsystem: Toluene degradation